One subsystem of F_prausnitzii_A2165 (cumbof/muODE), a genome-scale metabolic model of an organism or community that the file does not name: 8 reactions and 4 genes.

- H+ + NADH + Glycerone-phosphate -> NAD + Glycerol-3-phosphate in the cytosol. sn-Glycerol-3-phosphate:NAD+ 2-oxidoreductase (EC 1.1.1.94), encoded by CP022479_1_2322.
- H+ + NADPH + Glycerone-phosphate -> NADP + Glycerol-3-phosphate in the cytosol. sn-Glycerol-3-phosphate:NADP+ 2-oxidoreductase (EC 1.1.1.94), encoded by CP022479_1_2322.
- ATP + Glucose-1-phosphate <-> PPi + ADPglucose in the cytosol. ATP:alpha-D-glucose-1-phosphate adenylyltransferase (EC 2.7.7.27), encoded by CP022479_1_1510.
- Glucose-1-phosphate <-> D-glucose-6-phosphate in the cytosol. alpha-D-Glucose 1-phosphate 1,6-phosphomutase (EC 5.4.2.2), encoded by CP022479_1_766.
- Ribose 1-phosphate <-> ribose-5-phosphate in the cytosol. D-Ribose 1,5-phosphomutase (EC 5.4.2.7), encoded by CP022479_1_2535 or CP022479_1_766.
- alpha-D-Hexose 1-phosphate <-> alpha-D-Hexose 6-phosphate in the cytosol. alpha-D-Hexose 1-phosphate 1,6-phosphomutase (EC 5.4.2.2), encoded by CP022479_1_766.
- Glucose-1-phosphate <-> beta-D-Glucose 6-phosphate in the cytosol. alpha-D-glucose 1,6-phosphomutase (EC 5.4.2.2), encoded by CP022479_1_766.
- Ribose 1-phosphate <-> alpha-D-Ribose 5-phosphate in the cytosol. D-Ribose 1,5-phosphomutase (EC 5.4.2.7), encoded by CP022479_1_2535 or CP022479_1_766.

Subsystem: glucosylglycerol biosynthesis